A KEGG organism pathway
Organism: Citrobacter sp. LUTT5 (Prokaryotes > Bacteria > Enterobacteria > Citrobacter)
Genes are placed on KEGG's reference pathway by orthology. The organism may not use every step.

[Interactions and regulation (reference wiring, genes placed by orthology)]
cheA activates cheY, cheB and GUC46_07645 [cheV] by phosphorylation.
cheB activates and inhibits tar group (tar, tap, GUC46_03565 [mcp], GUC46_07275 [mcp], GUC46_11930 [mcp], GUC46_19640 [mcp], GUC46_12085 [tsr], GUC46_20555 [tsr], GUC46_21225 [tsr], GUC46_21365 [tsr], GUC46_11465 [trg]) and GUC46_03085 [aer]/GUC46_11680 [aer] by demethylation.
GUC46_03085 [aer]/GUC46_11680 [aer] activates the complex of cheW + cheA.
tar group activates the complex of cheW + cheA.
cheY acts indirectly on the complex of fliN/GUC46_19025 [fliN] + fliM/GUC46_19020 [fliM] + fliG.
The complex of fliN/GUC46_19025 [fliN] + fliM/GUC46_19020 [fliM] + fliG acts indirectly on the complex of motA + motB/lafU.
cheR activates and inhibits tar group and GUC46_03085 [aer]/GUC46_11680 [aer] by methylation.
cheZ inhibits cheY by dephosphorylation.
fliN/GUC46_19025 [fliN] inhibits cheY by dephosphorylation.
Maltose activates malE.
malE activates tar.
tar activates the complex of cheW + cheA.
D-Ribose activates rbsB/GUC46_04665 [rbsB]/GUC46_21955 [rbsB].
rbsB/GUC46_04665 [rbsB]/GUC46_21955 [rbsB] activates GUC46_11465 [trg].
GUC46_11465 [trg] activates the complex of cheW + cheA.
D-Galactose activates mglB.
mglB activates GUC46_11465 [trg].
Dipeptide activates GUC46_00985 [dppA]/GUC46_11635 [dppA].
GUC46_00985 [dppA]/GUC46_11635 [dppA] activates tap.
tap activates the complex of cheW + cheA.
Serine activates GUC46_12085 [tsr] group (GUC46_12085 [tsr], GUC46_20555 [tsr], GUC46_21225 [tsr], GUC46_21365 [tsr]).
GUC46_12085 [tsr] group activates the complex of cheW + cheA.
L-Aspartate activates tar.

[Genes]
GUC46_00985: ABC transporter substrate-binding protein [K12368]
GUC46_03085: aerotaxis receptor [K03776]
GUC46_03565: methyl-accepting chemotaxis protein [K03406]
GUC46_04665: substrate-binding domain-containing protein [K10439]
GUC46_07275: methyl-accepting chemotaxis protein [K03406]
GUC46_07645: two-component system, chemotaxis family, chemotaxis protein CheV [K03415]
mglB (GUC46_08260): galactose/glucose ABC transporter substrate-binding protein MglB [K10540]
fliN (GUC46_09315): flagellar motor switch protein FliN [K02417]
fliM (GUC46_09320): flagellar motor switch protein FliM [K02416]
fliG (GUC46_09350): flagellar motor switch protein FliG [K02410]
motA (GUC46_09915): flagellar motor stator protein MotA [K02556]
motB (GUC46_09920): flagellar motor protein MotB [K02557]
cheA (GUC46_09925): chemotaxis protein CheA [K03407; EC 2.7.13.3]
cheW (GUC46_09930): chemotaxis protein CheW [K03408]
tar (GUC46_09940): methyl-accepting chemotaxis protein II [K05875]
tap (GUC46_09945): methyl-accepting chemotaxis protein IV [K05877]
cheR (GUC46_09950): protein-glutamate O-methyltransferase CheR [K00575; EC 2.1.1.80]
cheB (GUC46_09955): chemotaxis-specific protein-glutamate methyltransferase CheB [K03412; EC 3.1.1.61, 3.5.1.44]
cheY (GUC46_09960): chemotaxis protein CheY [K03413]
cheZ (GUC46_09965): protein phosphatase CheZ [K03414]
GUC46_11465: methyl-accepting chemotaxis protein III, ribose and galactose sensor receptor [K05876]
GUC46_11635: ABC transporter substrate-binding protein [K12368]
GUC46_11680: aerotaxis receptor [K03776]
GUC46_11930: methyl-accepting chemotaxis protein [K03406]
GUC46_12085: methyl-accepting chemotaxis protein I, serine sensor receptor [K05874]
lafU (GUC46_18830): putative lateral flagellar export/assembly protein LafU [K02557]
motA (GUC46_18835): flagellar motor stator protein MotA [K02556]
fliG (GUC46_19000): flagellar motor switch protein FliG [K02410]
GUC46_19020: flagellar motor switch protein FliM [K02416]
GUC46_19025: flagellar motor switch protein FliN [K02417]
GUC46_19640: methyl-accepting chemotaxis protein [K03406]
GUC46_20555: methyl-accepting chemotaxis protein I, serine sensor receptor [K05874]
GUC46_21225: methyl-accepting chemotaxis protein I, serine sensor receptor [K05874]
GUC46_21365: methyl-accepting chemotaxis protein I, serine sensor receptor [K05874]
GUC46_21955: substrate-binding domain-containing protein [K10439]
malE (GUC46_22245): maltose/maltodextrin ABC transporter substrate-binding protein MalE [K10108]
rbsB (GUC46_23705): ribose ABC transporter substrate-binding protein RbsB [K10439]

[Compounds on the reference map, across all species]
L-Aspartate; Dipeptide; D-Ribose; D-Galactose; Maltose; Serine

Name of this pathway: Bacterial chemotaxis - Citrobacter sp. LUTT5
KEGG pathway citr02030
Class: Cellular Processes > Cell motility

Chemotaxis is the process by which cells sense chemical gradients in their environment and then move towards more favorable conditions. In chemotaxis, events at the receptors control autophosphorylation of the CheA histidine kinase, and the phosphohistidine is the substrate for the response regulator CheY, which catalyzes the transfer of the phosphoryl group to a conserved aspartate. The resulting CheY-P can interact with the switch mechanism in the motor. This interaction causes a change in behavior, such as in direction or speed of rotation of flagella.

[Related pathways]
Flagellar assembly
